One subsystem of ASYNPD (opencobra/COBRA.papers), a genome-scale metabolic model of Homo sapiens: 4 reactions and 6 genes.

reaction | equation | compartment | EC | gene rule | PMID
ATP:Pantothenate 4-Phosphotransferase | ATP + Pantetheine → H+ + ADP + Pantetheine 4-Phosphate | cytosol | 2.7.1.33 | PANK3 or PANK2 or PANK1 or PANK4 | 13163064, 15105273, 15659606
3-Hydroxyisobutyryl Coenzyme A Hydrolase | H2O + 3-Hydroxypropanoyl Coenzyme A → H+ + CoA + 3-Hydroxypropionate | mitochondrion | 3.1.2.4 | HIBCH | 10989434, 8188708, 8824301
Pyrophasphatase (Dephospho Coenzyme A, Extracellular) | H2O + Dephospho Coenzyme A → 2 H+ + AMP + Pantetheine 4-Phosphate | extracellular space | 3.6.1.9 | - | -
Dephospho Coenzyme A Kinase | ATP + Dephospho Coenzyme A → H+ + ADP + CoA | cytosol | 2.7.1.24 | COASY | -

Subsystem: CoA synthesis